Phenylalanine metabolism in Klebsiella pneumoniae (metagenomic species pangenome msp_0030)
Subsystem of Gut microbiome atlas model msp_0030, a genome-scale metabolic model of Klebsiella pneumoniae (metagenomic species pangenome msp_0030). It holds 10 reactions.
The model file names no subsystems; reactions are grouped by the subsystem or pathway that their identifiers have in BiGG, VMH, KEGG or MetaCyc, so a group may be only a fragment of its pathway.

1. acetaldehyde:NAD+ oxidoreductase (CoA-acetylating) (rxn00171), EC 1.2.1.10
   NAD + CoA + Acetaldehyde -> NADH + Acetyl-CoA + H+  (cytosol)

2. L-Phenylalanine:2-oxoglutarate aminotransferase (rxn00493), EC 2.6.1.1, 2.6.1.1, 2.6.1.9, 2.6.1.5, 2.6.1.57, 2.6.1.58, 2.6.1.9
   2-Oxoglutarate + L-Phenylalanine <-> L-Glutamate + Phenylpyruvate  (cytosol)

3. 4-hydroxy-2-oxopentanoate pyruvate-lyase (rxn00540), EC 4.1.3.39
   Pyruvate + Acetaldehyde <-> 4-Hydroxy-2-oxovalerate  (cytosol)

4. Succinyl-CoA:acetyl-CoA C-acyltransferase (rxn00598), EC 2.3.1.16, 2.3.1.174
   CoA + 3-Oxoadipyl-CoA -> Acetyl-CoA + Succinyl-CoA  (cytosol)

5. Phenylpyruvate keto-enol-isomerase (rxn01004), EC 5.3.2.1
   enol-Phenylpyruvate -> Phenylpyruvate  (cytosol)

6. S-Adenosyl-L-methionine:caffeoyl-CoA 3-O-methyltransferase (rxn01426), EC 2.1.1.104
   S-Adenosyl-L-methionine + Caffeoyl-CoA -> S-Adenosyl-homocysteine + H+ + Feruloyl-CoA  (cytosol)

7. 2-phenylacetamide amidohydrolase (rxn01843), EC 3.5.1.4
   H2O + H+ + 2-Phenylacetamide <-> NH3 + PACT  (cytosol)

8. Phenylacetate:CoA ligase (rxn01842), EC 6.2.1.30
   ATP + CoA + PACT -> PPi + AMP + Phenylacetyl-CoA  (cytosol)

9. (S)-3-hydroxyacyl-CoA:NAD+ oxidoreductase (rxn04750), EC 1.1.1.35
   NADH + H+ + 3-Oxoadipyl-CoA -> NAD + (3S)-3-Hydroxyadipyl-CoA  (cytosol)

10. (3S)-3-hydroxyacyl-CoA hydro-lyase (rxn04751), EC 4.2.1.17
   H2O + 5-Carboxy-2-pentenoyl-CoA -> (3S)-3-Hydroxyadipyl-CoA  (cytosol)